Terpenoid backbone biosynthesis in Bacillus cereus 03BB108
Subsystem of AGORA2 Bacillus cereus 03BB108, a genome-scale metabolic model of Bacillus cereus 03BB108, version 2.01. It holds 18 reactions and 22 genes.

1. 1-deoxy-D-xylulose 5-phosphate synthase, EC 4.1.3.37
   Glyceraldehyde 3-phosphate + proton + Pyruvate → Carbon dioxide + 1-deoxy-D-xylulose 5-phosphate  (cytosol)
   Genes: AK40_RS17715 or WP_000366447.1
   MetaNetX MNXR55306

2. 1-deoxy-D-xylulose reductoisomerase, reversible, EC 1.1.1.267
   1-deoxy-D-xylulose 5-phosphate + proton + Nicotinamide adenine dinucleotide phosphate - reduced ⇌ 2-C-methyl-D-erythritol 4-phosphate + Nicotinamide adenine dinucleotide phosphate  (cytosol)
   Genes: (AK40_RS15885 or AK40_RS13680) or (WP_000790368.1 or WP_001994186.1)
   MetaNetX MNXR1818

3. 2-C-methyl-D-erythritol 4-phosphate cytidylyltransferase, EC 2.7.7.60
   2-C-methyl-D-erythritol 4-phosphate + CTP + proton → 4-(cytidine 5-diphospho)-2-C-methyl-D-erythritol + Diphosphate  (cytosol)
   Genes: AK40_RS25110 or WP_000288292.1
   MetaNetX MNXR69431

4. 4-(cytidine 5-diphospho)-2-C-methyl-D-erythritol kinase, EC 2.7.1.148
   4-(cytidine 5-diphospho)-2-C-methyl-D-erythritol + ATP → 2-phospho-4-(cytidine 5-diphospho)-2-C-methyl-D-erythritol + ADP + proton  (cytosol)
   Genes: AK40_RS24885
   MetaNetX MNXR1102

5. 2-C-methyl-D-erythritol 2,4-cyclodiphosphate synthase, EC 4.6.1.12
   2-phospho-4-(cytidine 5-diphospho)-2-C-methyl-D-erythritol → 2-C-methyl-D-erythritol 2,4-cyclodiphosphate + CMP  (cytosol)
   Genes: WP_000488386.1 or AK40_RS25115
   MetaNetX MNXR3474

6. 2C-methyl-D-erythritol 2,4 cyclodiphosphate dehydratase, EC 1.17.7.1
   2-C-methyl-D-erythritol 2,4-cyclodiphosphate + Nicotinamide adenine dinucleotide - reduced → 1-hydroxy-2-methyl-2-(E)-butenyl 4-diphosphate + Water + Nicotinamide adenine dinucleotide  (cytosol)
   Genes: AK40_RS18235
   MetaNetX MNXR55700

7. 1-hydroxy-2-methyl-2-(E)-butenyl 4-diphosphate reductase (dmpp), EC 1.17.1.2
   1-hydroxy-2-methyl-2-(E)-butenyl 4-diphosphate + proton + Nicotinamide adenine dinucleotide - reduced → Dimethylallyl diphosphate + Water + Nicotinamide adenine dinucleotide  (cytosol)
   Genes: WP_001995209.1 or AK40_RS18280
   MetaNetX MNXR68731

8. 4-hydroxy-3-methylbut-2-enyl diphosphate reductase (NADP), reversible, EC 1.17.1.2
   1-hydroxy-2-methyl-2-(E)-butenyl 4-diphosphate + proton + Nicotinamide adenine dinucleotide phosphate - reduced ⇌ Dimethylallyl diphosphate + Water + Nicotinamide adenine dinucleotide phosphate  (cytosol)
   Genes: AK40_RS18280 or WP_001995209.1
   MetaNetX MNXR71767

9. dimethylallyl-diphosphate:leachianone-G 2-dimethylallyltransferase
   Dimethylallyl diphosphate + Leachianone G ⇌ Diphosphate + Sophoraflavanone G  (cytosol)
   Genes: AK40_RS15330

10. dimethylallyl-diphosphate:naringenin 8-dimethylallyltransferase
   Dimethylallyl diphosphate + Naringenin ⇌ Flavaprenin + Diphosphate  (cytosol)
   Genes: AK40_RS12605 or AK40_RS21305 or WP_000536377.1

11. 1-hydroxy-2-methyl-2-(E)-butenyl 4-diphosphate reductase (ipdp), EC 1.17.1.2
   1-hydroxy-2-methyl-2-(E)-butenyl 4-diphosphate + proton + Nicotinamide adenine dinucleotide - reduced → Water + Isopentenyl diphosphate + Nicotinamide adenine dinucleotide  (cytosol)
   Genes: WP_001995209.1 or AK40_RS18280
   MetaNetX MNXR55660

12. geranylgeranyltranstransferase, EC 2.5.1.81
   2-trans,6-trans,10-trans-geranylgeranyl diphosphate(3-) + Isopentenyl diphosphate → all-trans-Pentaprenyl diphosphate + Diphosphate  (cytosol)
   Genes: (AK40_RS04730 or WP_000776082.1) or AK40_RS04720
   MetaNetX MNXR71442

13. trans-pentaprenyltranstransferase, EC 2.5.1.90
   Isopentenyl diphosphate + all-trans-Pentaprenyl diphosphate → all-trans-Hexaprenyl diphosphate + Diphosphate  (cytosol)
   Genes: (AK40_RS04730 or WP_000776082.1) or AK40_RS04720
   MetaNetX MNXR74519

14. trans-hexaprenyltranstransferase, EC 2.5.1.30
   all-trans-Hexaprenyl diphosphate + Isopentenyl diphosphate → all-trans-Heptaprenyl diphosphate + Diphosphate  (cytosol)
   Genes: AK40_RS04720 and (WP_000776082.1 or AK40_RS04730)
   MetaNetX MNXR69238

15. all-trans-Heptaprenyltransferase, EC 2.5.1.90
   all-trans-Heptaprenyl diphosphate + Isopentenyl diphosphate → all-trans-Octaprenyl diphosphate + Diphosphate  (cytosol)
   MetaNetX MNXR74518

16. prenyl transferase, EC 2.5.1.30
   Farnesyl diphosphate + 4 Isopentenyl diphosphate → all-trans-Heptaprenyl diphosphate + 4 Diphosphate  (cytosol)

17. isopentenyl-diphosphateNAD(P)+ oxidoreductase, EC 1.17.1.2
   1-hydroxy-2-methyl-2-(E)-butenyl 4-diphosphate + proton + Nicotinamide adenine dinucleotide phosphate - reduced → Water + Isopentenyl diphosphate + Nicotinamide adenine dinucleotide phosphate  (cytosol)
   Genes: WP_001995209.1 or AK40_RS18280
   MetaNetX MNXR57060

18. S-prenyl-L-cysteine:oxygen oxidoreductase
   Water + O2 + Prenyl-L-cysteine → L-cysteine + Hydrogen peroxide + Prenal  (cytosol)
   Genes: WP_001291870.1

Genes: AK40_RS24885, WP_001995209.1, AK40_RS18280, AK40_RS15885, AK40_RS13680, WP_000790368.1, WP_001994186.1, AK40_RS17715, WP_000366447.1, AK40_RS04730, WP_000776082.1, AK40_RS04720, AK40_RS15330, AK40_RS18235, WP_000488386.1, AK40_RS25115, AK40_RS25110, WP_000288292.1, AK40_RS12605, AK40_RS21305, WP_000536377.1, WP_001291870.1